sucrose synthesis in Arabidopsis thaliana
Subsystem of ArabidopsisCoreModel (emilpaulitz/PCM), a genome-scale metabolic model of Arabidopsis thaliana. It holds 4 reactions and 4 genes.
The model file names no subsystems; reactions are grouped by the subsystem or pathway that their identifiers have in BiGG, VMH, KEGG or MetaCyc, so a group may be only a fragment of its pathway.

reaction | equation | compartment | EC | gene rule | PMID
F6PK2_c: F6P kinase | ATP + D-Fructose 6-phosphate -> ADP + H+ + D-Fructose 2,6-bisphosphate | cytosol | 2.7.1.105 | F2KP | -
F26BPPh_c: F26BP phosphorylase | H2O + D-Fructose 2,6-bisphosphate <-> Orthophosphate + D-Fructose 6-phosphate | cytosol | 3.1.3.46 | F2KP | -
S6PS_c: S6P synthase | D-Fructose 6-phosphate + UDP-Glucose -> Sucrose-6-phosphate + Uridine diphosphate | cytosol | 2.4.1.14 | SPS1F or SPS1F | -
S6PPh_c: S6P phosphorylase | H2O + Sucrose-6-phosphate -> Orthophosphate + Sucrose | cytosol | 3.1.3.24 | AT2G35840 or SPP2 | -